# De Novo Triacylglycerol Biosynthesis TG(i-20:0/17:0/a-17:0) (SMP0040026, PW040930)

Organism: Homo sapiens
Category: Metabolic

## Description
A triglyceride (TG, triacylglycerol, TAG, or triacylglyceride) is an ester derived from glycerol and three fatty acids. Triglycerides are the main constituents of body fat in humans and other animals, as well as vegetable fat. They are also present in the blood to enable the bidirectional transference of adipose fat and blood glucose from the liver, and are a major component of human skin oils. (Wikipedia) De novo biosynthesis of triglycerides is also known as the phosphatidic acid pathway, and it is mainly associated with the liver and adipose tissue. All membrane-localized enzymes are coloured dark green in the image. First, dihydroxyacetone phosphate (or glycerone phosphate) from glycolysis is used by the cytosolic enzyme glycerol-3-phosphate dehydrogenase [NAD(+)] to synthesize sn-glycerol 3-phosphate. Second, the mitochondrial outer membrane enzyme glycerol-3-phosphate acyltransferase esterifies an acyl-group to the sn-1 position of sn-glycerol 3-phosphate to form 1-acyl-sn-glycerol 3-phosphate (lysophosphatidic acid or LPA). The next three steps are localized to the endoplasmic reticulum membrane. The enzyme 1-acyl-sn-glycerol-3-phosphate acyltransferase converts LPA into phosphatidic acid (1,2-diacyl-sn-glycerol 3-phosphate) by esterifying an acyl-group to the sn-2 position of the glycerol backbone. Next, magnesium-dependent phosphatidate phosphatase catalyzes the conversion of phosphatidic acid into diacylglycerol. Last, the enzyme diacylglycerol O-acyltransferase synthesizes triacylglycerol from diacylglycerol and a fatty acyl-CoA.

## Steps
1. NADH + Dihydroxyacetone phosphate + Hydrogen Ion => NAD + Glycerol 3-phosphate; enzyme: Glycerol-3-phosphate dehydrogenase [NAD(+)], cytoplasmic (GPD1)
2. Isoeicosanoyl-CoA + Glycerol 3-phosphate => Coenzyme A + LPA(i-20:0/0:0); enzyme: Glycerol-3-phosphate acyltransferase 1, mitochondrial (GPAM)
3. Heptadecanoyl-CoA + LPA(i-20:0/0:0) => Coenzyme A + PA(i-20:0/17:0); enzyme: 1-acyl-sn-glycerol-3-phosphate acyltransferase alpha (AGPAT1)
4. Water + PA(i-20:0/17:0) => DG(i-20:0/17:0/0:0) + Phosphate; enzyme: Phosphatidate phosphatase LPIN1 (LPIN1)
5. Anteisoheptadecanoyl-CoA + DG(i-20:0/17:0/0:0) => Coenzyme A + TG(i-20:0/17:0/a-17:0); enzyme: Diacylglycerol O-acyltransferase 1 (DGAT1)

## Linked pathways
Glycolysis via Dihydroxyacetone phosphate

## Proteins
Glycerol-3-phosphate acyltransferase 1, mitochondrial (GPAM, Q9HCL2); Glycerol-3-phosphate dehydrogenase [NAD(+)], cytoplasmic (GPD1, P21695); 1-acyl-sn-glycerol-3-phosphate acyltransferase alpha (AGPAT1, Q99943); Diacylglycerol O-acyltransferase 1 (DGAT1, O75907); Phosphatidate phosphatase LPIN1 (LPIN1, Q14693)

## Metabolites
Anteisoheptadecanoyl-CoA; Coenzyme A; DG(i-20:0/17:0/0:0); Dihydroxyacetone phosphate; Glycerol 3-phosphate; Heptadecanoyl-CoA; Hydrogen Ion; Isoeicosanoyl-CoA; LPA(i-20:0/0:0); NAD; NADH; PA(i-20:0/17:0); Phosphate; TG(i-20:0/17:0/a-17:0); Water

## References
PMID 18238778, PMID 21873652, PMID 16214399, PMID 8944226, PMID 24549054, PMID 7772607, PMID 14702039, PMID 17974005